One subsystem of AGORA 1.03 Eubacterium siraeum 70/3, a genome-scale metabolic model of Eubacterium siraeum 70/3: 3 reactions and 2 genes.

1. Dimethylallyltranstransferase, EC 2.5.1.1
   Dimethylallyl diphosphate + Isopentenyl diphosphate -> Geranyl diphosphate + Diphosphate  (cytosol)
   Genes: 657319.3.peg.1848

2. Geranyltranstransferase, EC 2.5.1.10
   Geranyl diphosphate + Isopentenyl diphosphate -> Farnesyl diphosphate + Diphosphate  (cytosol)
   Genes: 657319.3.peg.1848

3. Farnesyltranstransferase, EC 2.5.1.29
   Farnesyl diphosphate + Isopentenyl diphosphate -> 2-trans,6-trans,10-trans-geranylgeranyl diphosphate(3-) + Diphosphate  (cytosol)
   Genes: 657319.3.peg.1577

Genes: 657319.3.peg.1848, 657319.3.peg.1577

Subsystem: Cholesterol metabolism